# Cardiolipin Biosynthesis CL(i-12:0/i-21:0/i-19:0/a-15:0) (SMP0054207, PW055115)

Organism: Homo sapiens
Category: Disease

## Reactions
1. NADH + Dihydroxyacetone phosphate + Hydrogen Ion => NAD + Glycerol 3-phosphate; catalyst: Glycerol-3-phosphate dehydrogenase [NAD(+)], cytoplasmic (GPD1)
2. Isododecanoyl-CoA + Glycerol 3-phosphate => Coenzyme A + LPA(i-12:0/0:0); catalyst: Glycerol-3-phosphate acyltransferase 1, mitochondrial (GPAM)
3. LPA(i-12:0/0:0) + Isoheneicosanoyl-CoA => Coenzyme A + PA(i-12:0/i-21:0); catalyst: 1-acyl-sn-glycerol-3-phosphate acyltransferase epsilon (AGPAT5)
4. Cytidine triphosphate + PA(i-12:0/i-21:0) => CDP-DG(i-12:0/i-21:0) + Pyrophosphate; catalyst: Phosphatidate cytidylyltransferase 2 (CDS2); EC 2.7.7.41
5. CDP-DG(i-12:0/i-21:0) + Glycerol 3-phosphate => Cytidine monophosphate + PGP(i-12:0/i-21:0); catalyst: CDP-diacylglycerol--glycerol-3-phosphate 3-phosphatidyltransferase, mitochondrial (PGS1); EC 2.7.8.5
6. Water + PGP(i-12:0/i-21:0) => Phosphate + PG(i-12:0/i-21:0); catalyst: Phosphatidylglycerophosphatase and protein-tyrosine phosphatase 1 (PTPMT1)
7. CDP-DG(i-19:0/a-15:0) + PG(i-12:0/i-21:0) => Cytidine monophosphate + CL(i-12:0/i-21:0/i-19:0/a-15:0); catalyst: Cardiolipin synthase (CRLS1)

## Linked pathways
Glycolysis via Dihydroxyacetone phosphate

## Proteins
Phosphatidate cytidylyltransferase 2 (CDS2, O95674); Cardiolipin synthase (CRLS1, Q9UJA2); CDP-diacylglycerol--glycerol-3-phosphate 3-phosphatidyltransferase, mitochondrial (PGS1, Q32NB8); Glycerol-3-phosphate acyltransferase 1, mitochondrial (GPAM, Q9HCL2); Glycerol-3-phosphate dehydrogenase [NAD(+)], cytoplasmic (GPD1, P21695); Phosphatidylglycerophosphatase and protein-tyrosine phosphatase 1 (PTPMT1, Q8WUK0); 1-acyl-sn-glycerol-3-phosphate acyltransferase epsilon (AGPAT5, Q9NUQ2)

## Metabolites
CDP-DG(i-12:0/i-21:0); CDP-DG(i-19:0/a-15:0); CL(i-12:0/i-21:0/i-19:0/a-15:0); Coenzyme A; Cytidine monophosphate; Cytidine triphosphate; Dihydroxyacetone phosphate; Glycerol 3-phosphate; Hydrogen Ion; Isododecanoyl-CoA; Isoheneicosanoyl-CoA; LPA(i-12:0/0:0); NAD; NADH; PA(i-12:0/i-21:0); PG(i-12:0/i-21:0); PGP(i-12:0/i-21:0); Phosphate; Pyrophosphate; Water

## Description
Cardiolipin (CL) is an important component of the inner mitochondrial membrane where it constitutes about 20% of the total lipid composition. It is essential for the optimal function of numerous enzymes that are involved in mitochondrial energy metabolism. (Wikipedia) Cardiolipin biosynthesis occurs mainly in the mitochondria, but there also exists an alternative synthesis route for CDP-diacylglycerol that takes place in the endoplasmic reticulum. This second route may supplement this pathway. All membrane-localized enzymes are coloured dark green in the image. First, dihydroxyacetone phosphate (or glycerone phosphate) from glycolysis is used by the cytosolic enzyme glycerol-3-phosphate dehydrogenase [NAD(+)] to synthesize sn-glycerol 3-phosphate. Second, the mitochondrial outer membrane enzyme glycerol-3-phosphate acyltransferase esterifies an acyl-group to the sn-1 position of sn-glycerol 3-phosphate to form 1-acyl-sn-glycerol 3-phosphate (lysophosphatidic acid or LPA). Third, the enzyme 1-acyl-sn-glycerol-3-phosphate acyltransferase converts LPA into phosphatidic acid (PA or 1,2-diacyl-sn-glycerol 3-phosphate) by esterifying an acyl-group to the sn-2 position of the glycerol backbone. PA is then transferred to the inner mitochondrial membrane to continue cardiolipin synthesis. Fourth, magnesium-dependent phosphatidate cytidylyltransferase catalyzes the conversion of PA into CDP-diacylglycerol. Fifth, CDP-diacylglycerol--glycerol-3-phosphate 3-phosphatidyltransferase synthesizes phosphatidylglycerophosphate (PGP). Sixth, phosphatidylglycerophosphatase and protein-tyrosine phosphatase dephosphorylates PGP to form phosphatidylglycerol (PG). Last, cardiolipin synthase catalyzes the synthesis of cardiolipin by transferring a phosphatidyl group from a second CDP-diacylglycerol to PG. It requires a divalent metal cation cofactor. Newly synthesized cardiolipins undergo remodeling, a process carried out by the enzyme tafazzin. A mutated tafazzin gene disrupts this post-synthetic remodeling and causes Barth syndrome (BTHS), an X-linked human disease (PMID: 16973164). BTHS patients seem to lack acyl specificity and consequently, many potential cardiolipin species can exist (PMID: 16226238).

## References
PMID 16678169, PMID 21173190, PMID 22409430, PMID 18238778, PMID 16460752, PMID 24549054, PMID 7772607, PMID 14702039, PMID 17974005